A KEGG organism pathway
Organism: Cutibacterium acnes hdn-1 (Prokaryotes > Bacteria > Actinomycetota > Cutibacterium)
The steps and any description are KEGG's general ones. This genome's genes are matched to them by orthology.
Only part of this genome's gene assignments is listed here.

Genes
  TIA1EST1_06175: UDP-phosphate alpha-N-acetylglucosaminyl 1-phosphate transferase [K02851; EC 2.7.8.33, 2.7.8.35]

The pathway described above: O-Antigen repeat unit biosynthesis - Cutibacterium acnes hdn-1
KEGG pathway pacn00542
Class: Metabolism > Glycan biosynthesis and metabolism

O-antigen is a repetitive glycan polymer synthesized as the most variable part in the lipopolysaccharide (LPS) biosynthesis (map00541). Structural diversity of O-antigen repeat units results from genetic diversity as summarized here for completely sequenced Escherichia coli genomes, many of which are for pathogenic strains.
